NT5068 (franciscozorrilla/melanie_screen_GEMs): Glycine, serine and threonine metabolism
Organism: an organism or community that the file does not name
3 reactions and 5 genes.
The model file names no subsystems; reactions are grouped by the subsystem or pathway that their identifiers have in BiGG, VMH, KEGG or MetaCyc, so a group may be only a fragment of its pathway.

- Glycine + H+ + Lipoylprotein -> CO2 + S Aminomethyldihydrolipoylprotein in the cytosol. Glycine-cleavage complex (EC 1.4.4.2), encoded by NZ_CP019962_1_3139 or (NZ_CP019962_1_979 and NZ_CP019962_1_980).
- Nicotinamide adenine dinucleotide + Dihydrolipoyl carrier protein LarG -> H+ + Nicotinamide adenine dinucleotide - reduced + Lipoyl carrier protein LarG in the cytosol. Dihydrolipoamide dehydrogenase, encoded by NZ_CP019962_1_863 or (NZ_CP019962_1_1521 and NZ_CP019962_1_863).
- 2-Oxobutanoate + Coenzyme A + Nicotinamide adenine dinucleotide -> CO2 + Nicotinamide adenine dinucleotide - reduced + Propanoyl-CoA in the cytosol. 2-Oxobutanoate dehydrogenase, cytosolic, encoded by NZ_CP019962_1_1521.